Folate biosynthesis in an organism or community that the file does not name
Subsystem of bin_151 (msysbio/microbetag), a genome-scale metabolic model of an organism or community that the file does not name. It holds 3 reactions and 1 gene.
The model file names no subsystems; reactions are grouped by the subsystem or pathway that their identifiers have in BiGG, VMH, KEGG or MetaCyc, so a group may be only a fragment of its pathway.

1. DACL
   4-aminobenzoate-glutamate + H2O + H+ ⇌ 4-Aminobenzoate + D-Glutamate  (cytosol)
   Genes: c_000000476396_1

2. Dihydrofolate:NAD+ oxidoreductase (DHFOR), EC 1.5.1.3
   Folate + H+ + Nicotinamide adenine dinucleotide - reduced → 7,8-Dihydrofolate + Nicotinamide adenine dinucleotide  (cytosol)
   KEGG R02235; MetaNetX MNXR97399

3. PABB, EC 2.6.1.85
   Chorismate + Ammonium → 4-amino-4-deoxychorismate + H2O  (cytosol)
   KEGG R05552; MetaNetX MNXR102311